Cardiolipin Biosynthesis CL(i-15:0/16:0/a-17:0/18:0) (SMP0315960)

Organism: Mus musculus
Category: Metabolite Pathway / Metabolic

Summary:
Cardiolipin (CL) is an important component of the inner mitochondrial membrane where it constitutes about 20% of the total lipid composition. It is essential for the optimal function of numerous enzymes that are involved in mitochondrial energy metabolism (Wikipedia). Cardiolipin biosynthesis occurs mainly in the mitochondria, but there also exists an alternative synthesis route for CDP-diacylglycerol that takes place in the endoplasmic reticulum. This second route may supplement this pathway. All membrane-localized enzymes are coloured dark green in the image. First, dihydroxyacetone phosphate (or glycerone phosphate) from glycolysis is used by the cytosolic enzyme glycerol-3-phosphate dehydrogenase [NAD(+)] to synthesize sn-glycerol 3-phosphate. Second, the mitochondrial outer membrane enzyme glycerol-3-phosphate acyltransferase esterifies an acyl-group to the sn-1 position of sn-glycerol 3-phosphate to form 1-acyl-sn-glycerol 3-phosphate (lysophosphatidic acid or LPA). Third, the enzyme 1-acyl-sn-glycerol-3-phosphate acyltransferase converts LPA into phosphatidic acid (PA or 1,2-diacyl-sn-glycerol 3-phosphate) by esterifying an acyl-group to the sn-2 position of the glycerol backbone. PA is then transferred to the inner mitochondrial membrane to continue cardiolipin synthesis. Fourth, magnesium-dependent phosphatidate cytidylyltransferase catalyzes the conversion of PA into CDP-diacylglycerol. Fifth, CDP-diacylglycerol--glycerol-3-phosphate 3-phosphatidyltransferase synthesizes phosphatidylglycerophosphate (PGP). Sixth, phosphatidylglycerophosphatase and protein-tyrosine phosphatase dephosphorylates PGP to form phosphatidylglycerol (PG). Last, cardiolipin synthase catalyzes the synthesis of cardiolipin by transferring a phosphatidyl group from a second CDP-diacylglycerol to PG. It requires a divalent metal cation cofactor.

References:
PMID 3027100, PMID 3755721, PMID 3015943, PMID 1721057, PMID 16682971, PMID 16141072